Pathway: Pentose phosphate pathway - Klebsiella pneumoniae Kp52.145
KEGG pathway kpnk00030
Organism: Klebsiella pneumoniae Kp52.145 (Prokaryotes > Bacteria > Enterobacteria > Klebsiella)
Genes are placed on KEGG's reference pathway by orthology. The organism may not use every step.
Class: Metabolism > Carbohydrate metabolism

## Pentose phosphate pathway (Pentose phosphate cycle) (module M00004, complete in this genome)
(1) beta-D-Glucose 6-phosphate => D-Glucono-1,5-lactone 6-phosphate. beta-D-Glucose 6-phosphate + NADP+ <=> D-Glucono-1,5-lactone 6-phosphate + NADPH + H+ (R02736, EC 1.1.1.363, 1.1.1.49). Catalysed by glucose-6-phosphate 1-dehydrogenase: unnamed protein product (BN49_3472). Alternatively: beta-D-Glucose 6-phosphate + NAD+ <=> D-Glucono-1,5-lactone 6-phosphate + NADH + H+ (R10907, EC 1.1.1.363). Catalysed by glucose-6-phosphate 1-dehydrogenase: unnamed protein product.
(2) D-Glucono-1,5-lactone 6-phosphate => 6-Phospho-D-gluconate. D-Glucono-1,5-lactone 6-phosphate + H2O <=> 6-Phospho-D-gluconate (R02035, EC 3.1.1.31). Catalysed by 6-phosphogluconolactonase: 6pgl (BN49_1819), unnamed protein product (BN49_4516), unnamed protein product (BN49_4796).
(3) 6-Phospho-D-gluconate => D-Ribulose 5-phosphate. 6-Phospho-D-gluconate + NADP+ <=> D-Ribulose 5-phosphate + CO2 + NADPH + H+ (R01528, EC 1.1.1.44). Catalysed by 6-phosphogluconate dehydrogenase: gnd (BN49_3715). Alternatively: 6-Phospho-D-gluconate + NAD+ <=> D-Ribulose 5-phosphate + CO2 + NADH + H+ (R10221, EC 1.1.1.343). Catalysed by 6-phosphogluconate dehydrogenase: gnd.
(4) D-Ribulose 5-phosphate <=> D-Xylulose 5-phosphate (R01529, EC 5.1.3.1). Catalysed by ribulose-phosphate 3-epimerase: unnamed protein product (BN49_0360).
(5) From the product of step 3: D-Ribulose 5-phosphate <=> D-Ribose 5-phosphate. D-Ribose 5-phosphate <=> D-Ribulose 5-phosphate (R01056, EC 5.3.1.6). Catalysed by ribose 5-phosphate isomerase A: rpiA (BN49_0742); ribose 5-phosphate isomerase B: unnamed protein product (BN49_2212).
(6) D-Ribose 5-phosphate + D-Xylulose 5-phosphate <=> Sedoheptulose 7-phosphate + D-Glyceraldehyde 3-phosphate. Sedoheptulose 7-phosphate + D-Glyceraldehyde 3-phosphate <=> D-Ribose 5-phosphate + D-Xylulose 5-phosphate (R01641, EC 2.2.1.1). Catalysed by transketolase: unnamed protein product (BN49_1655), unnamed protein product (BN49_1656), tktA (BN49_2214), unnamed protein product (BN49_1877), unnamed protein product (BN49_1878), tktB (BN49_4010), unnamed protein product (BN49_0733), unnamed protein product (BN49_0734).
(7) Sedoheptulose 7-phosphate + D-Glyceraldehyde 3-phosphate <=> D-Erythrose 4-phosphate + D-Fructose 6-phosphate (R08575, EC 2.2.1.2). Catalysed by transaldolase: tal1 (BN49_2213), tal2 (BN49_4009), talB (BN49_4332).
(8) D-Erythrose 4-phosphate + D-Xylulose 5-phosphate <=> D-Fructose 6-phosphate + D-Glyceraldehyde 3-phosphate. D-Fructose 6-phosphate + D-Glyceraldehyde 3-phosphate <=> D-Erythrose 4-phosphate + D-Xylulose 5-phosphate (R01067, EC 2.2.1.1). Catalysed by transketolase: unnamed protein product, tktA, tktB.
(9) D-Fructose 6-phosphate <=> alpha-D-Glucose 6-phosphate. alpha-D-Glucose 6-phosphate <=> D-Fructose 6-phosphate (R13199, EC 5.3.1.9). Catalysed by glucose-6-phosphate isomerase: pgi (BN49_5019).
(10) alpha-D-Glucose 6-phosphate <=> beta-D-Glucose 6-phosphate (R02739, EC 5.3.1.9). Catalysed by glucose-6-phosphate isomerase: pgi.

## Entner-Doudoroff pathway, glucose-6P => glyceraldehyde-3P + pyruvate (module M00008, complete in this genome)
(1) beta-D-Glucose 6-phosphate => D-Glucono-1,5-lactone 6-phosphate. Reaction R02736 (unnamed protein product), as in step 1 of module M00004.
(2) D-Glucono-1,5-lactone 6-phosphate => 6-Phospho-D-gluconate. Reaction R02035 (6pgl, unnamed protein product), as in step 2 of module M00004.
(3) 6-Phospho-D-gluconate => 2-Dehydro-3-deoxy-6-phospho-D-gluconate. 6-Phospho-D-gluconate <=> 2-Dehydro-3-deoxy-6-phospho-D-gluconate + H2O (R02036, EC 4.2.1.12). Catalysed by phosphogluconate dehydratase: edd (BN49_3471).
(4) 2-Dehydro-3-deoxy-6-phospho-D-gluconate <=> D-Glyceraldehyde 3-phosphate + Pyruvate (R05605, EC 4.1.2.14). Catalysed by 2-dehydro-3-deoxyphosphogluconate aldolase / (4S)-4-hydroxy-2-oxoglutarate aldolase: eda (BN49_3470).

## Formaldehyde assimilation, ribulose monophosphate pathway (module M00345, partly present)
(1) D-Ribulose 5-phosphate + Formaldehyde <=> D-arabino-Hex-3-ulose 6-phosphate. Reaction R05338. No gene is listed for this step.
(2) D-arabino-Hex-3-ulose 6-phosphate <=> D-Fructose 6-phosphate. Reaction R05339. No gene is listed for this step.
(3) D-Fructose 6-phosphate => D-Fructose 1,6-bisphosphate. ATP + D-Fructose 6-phosphate <=> ADP + D-Fructose 1,6-bisphosphate (R00756, EC 2.7.1.11). Catalysed by 6-phosphofructokinase 1: pfkA (BN49_4633), unnamed protein product (BN49_4667); 6-phosphofructokinase 2: pfkB (BN49_3292).
(4) D-Fructose 1,6-bisphosphate <=> D-Glyceraldehyde 3-phosphate. D-Fructose 1,6-bisphosphate <=> Glycerone phosphate + D-Glyceraldehyde 3-phosphate (R01068, EC 4.1.2.13). Catalysed by fructose-bisphosphate aldolase, class II: unnamed protein product (BN49_4664), fba (BN49_1323), fbaA (BN49_0737); fructose-bisphosphate aldolase, class I: fbaB (BN49_3766).

## Further reactions
D-Ribose 5-phosphate <=> 5-Phospho-alpha-D-ribose 1-diphosphate. ATP + D-Ribose 5-phosphate <=> AMP + 5-Phospho-alpha-D-ribose 1-diphosphate (R01049, EC 2.7.6.1). Catalysed by ribose-phosphate pyrophosphokinase: prsA (BN49_3346).
2-Dehydro-3-deoxy-D-gluconate => 2-Dehydro-3-deoxy-6-phospho-D-gluconate. ATP + 2-Dehydro-3-deoxy-D-gluconate <=> ADP + 2-Dehydro-3-deoxy-6-phospho-D-gluconate (R01541, EC 2.7.1.45). Catalysed by 2-dehydro-3-deoxygluconokinase: unnamed protein product (BN49_0203), unnamed protein product (BN49_0241).
D-Fructose 1,6-bisphosphate => D-Fructose 6-phosphate. D-Fructose 1,6-bisphosphate + H2O <=> D-Fructose 6-phosphate + Orthophosphate (R00762, EC 3.1.3.11). Catalysed by fructose-1,6-bisphosphatase II: glpX (BN49_0106); fructose-1,6-bisphosphatase I: fbp (BN49_4811).
alpha-D-Glucose 6-phosphate <=> beta-D-Fructose 6-phosphate (R02740, EC 5.3.1.9). Catalysed by glucose-6-phosphate isomerase: pgi.
D-Gluconic acid => 6-Phospho-D-gluconate. ATP + D-Gluconic acid <=> ADP + 6-Phospho-D-gluconate (R01737, EC 2.7.1.12). Catalysed by gluconokinase: unnamed protein product (BN49_0315).
D-Gluconic acid <=> 2-Keto-D-gluconic acid. D-Gluconic acid + NADP+ <=> 2-Keto-D-gluconic acid + NADPH + H+ (R01739, EC 1.1.1.215). Catalysed by glyoxylate/hydroxypyruvate/2-ketogluconate reductase: ghrB (BN49_0201).
D-Gluconic acid => 2-Keto-D-gluconic acid. D-Gluconic acid + FAD <=> 2-Keto-D-gluconic acid + FADH2 (R01741, EC 1.1.99.3). Catalysed by gluconate 2-dehydrogenase alpha chain: unnamed protein product (BN49_3188); gluconate 2-dehydrogenase gamma chain: unnamed protein product (BN49_3189).
D-Glycerate => 2-Phospho-D-glycerate. D-Glycerate + ATP <=> 2-Phospho-D-glycerate + ADP (R08572, EC 2.7.1.165). Catalysed by glycerate 2-kinase: ttuD (BN49_2393).
D-Ribose <=> D-Ribose 5-phosphate. ATP + D-Ribose <=> ADP + D-Ribose 5-phosphate (R01051, EC 2.7.1.15). Catalysed by ribokinase: unnamed protein product (BN49_2822), rbsK (BN49_5050), unnamed protein product (BN49_2809).
alpha-D-Ribose 1-phosphate <=> D-Ribose 5-phosphate (R01057, EC 5.4.2.2, 5.4.2.7). Catalysed by phosphoglucomutase: pgm (BN49_1765); phosphopentomutase: deoB (BN49_4357).
2-Deoxy-D-ribose 1-phosphate <=> 2-Deoxy-D-ribose 5-phosphate (R02749, EC 5.4.2.7). Catalysed by phosphopentomutase: deoB.
2-Deoxy-D-ribose 5-phosphate <=> D-Glyceraldehyde 3-phosphate. 2-Deoxy-D-ribose 5-phosphate <=> D-Glyceraldehyde 3-phosphate + Acetaldehyde (R01066, EC 4.1.2.4). Catalysed by deoxyribose-phosphate aldolase: deoC (BN49_2812), deoC2 (BN49_4359).
Deoxyribose <=> 2-Deoxy-D-ribose 5-phosphate. 2-Deoxy-D-ribose 5-phosphate + ADP <=> Deoxyribose + ATP (R02750, EC 2.7.1.15). Catalysed by ribokinase: unnamed protein product, rbsK.
D-Glucose => D-Glucono-1,5-lactone. D-Glucose + Ubiquinone <=> D-Glucono-1,5-lactone + Ubiquinol (R06620, EC 1.1.5.2). Catalysed by quinoprotein glucose dehydrogenase: gcd (BN49_4208).
D-Ribose 1,5-bisphosphate => 5-Phospho-alpha-D-ribose 1-diphosphate. D-Ribose 1,5-bisphosphate + ATP <=> 5-Phospho-alpha-D-ribose 1-diphosphate + ADP (R06836, EC 2.7.4.23). Catalysed by ribose 1,5-bisphosphokinase: phnN (BN49_4939).

## Modules complete in this genome
Glucuronate degradation, glucuronate => pyruvate + glyceraldehyde-3P (M00061)
Pentose phosphate pathway (Pentose phosphate cycle) (M00004)
PRPP biosynthesis, ribose-5P => PRPP (M00005)
Pentose phosphate pathway, oxidative phase, glucose-6P => ribulose-5P (M00006)
Pentose phosphate pathway, non-oxidative phase, fructose-6P => ribose-5P (M00007)
Entner-Doudoroff pathway, glucose-6P => glyceraldehyde-3P + pyruvate (M00008)
Galacturonate degradation, bacteria, galacturonate => pyruvate + glyceraldehyde-3P (M00631)
